One subsystem of 1196163.3 (emmamglass/PATHGENN), a genome-scale metabolic model of Listeria monocytogenes serotype 1/2b str. 10-0810: 9 reactions and 4 genes.
The model file names no subsystems; reactions are grouped by the subsystem or pathway that their identifiers have in BiGG, VMH, KEGG or MetaCyc, so a group may be only a fragment of its pathway.
The model names genes by KEGG entries, such as dex:HWD60_13890. These are probably homologs, not this organism's own genes.

1. Enoyl-Coa Hydratase (C8:0), EC 4.2.1.17, 4.2.1.74
   (S)-Hydroxyoctanoyl-CoA ⇌ (2E)-Octenoyl-CoA + H2O  (cytosol)
   Genes: dex:HWD60_13890

2. Enoyl-Coa Hydratase (C6:0), EC 4.2.1.-, 4.2.1.17, 4.2.1.74
   (S)-Hydroxyhexanoyl-CoA ⇌ (2E)-Hexenoyl-CoA + H2O  (cytosol)
   Genes: dex:HWD60_13890

3. Enoyl-Coa Hydratase (C14:0), EC 4.2.1.17, 4.2.1.74
   (S)-3-Hydroxytetradecanoyl-CoA ⇌ (2E)-Tetradecenoyl-CoA + H2O  (cytosol)
   Genes: dex:HWD60_13890

4. Enoyl-Coa Hydratase (C12:0), EC 4.2.1.17, 4.2.1.74
   (S)-3-Hydroxydodecanoyl-CoA ⇌ (2E)-Dodecenoyl-CoA + H2O  (cytosol)
   Genes: dex:HWD60_13890

5. Enoyl-Coa Hydratase (C10:0), EC 4.2.1.17, 4.2.1.74
   (S)-Hydroxydecanoyl-CoA ⇌ (2E)-Decenoyl-CoA + H2O  (cytosol)
   Genes: dex:HWD60_13890

6. (3S)-3-Hydroxyacyl-CoA hydro-lyase, EC 4.2.1.-, 4.2.1.134, 4.2.1.17
   (S)-3-Hydroxyacyl-CoA ⇌ trans-2-Enoyl-CoA + H2O  (cytosol)
   Genes: dex:HWD60_13890

7. Enoyl-Coa Hydratase (C16:0), EC 4.2.1.17, 4.2.1.74
   (S)-3-Hydroxyhexadecanoyl-CoA ⇌ (2E)-Hexadecenoyl-CoA + H2O  (cytosol)
   Genes: dex:HWD60_13890

8. Palmitoyl-Coa Deacylase, EC 3.1.2.2, 3.1.2.22
   H2O + Palmitoyl-CoA → CoA + H+ + Palmitate  (cytosol)
   Genes: nfl:COO91_01788 or vbc:C5Q97_20690

9. Acetyl-Coa C-Acyltransferase, Putative / 3-Ketoacyl-Coa Thiolase, Putative, EC 2.3.1.16, 2.3.1.9
   Acetyl-CoA + Butyryl-CoA ⇌ 3-Oxohexanoyl-CoA + CoA  (cytosol)
   Genes: lmf:LMOf2365_1433

Genes: dex:HWD60_13890, nfl:COO91_01788, vbc:C5Q97_20690, lmf:LMOf2365_1433

Subsystem: Fatty acid elongation